AGORA2 Acinetobacter baumannii Naval 72: Tyrosine metabolism
Organism: Acinetobacter baumannii Naval 72
9 reactions and 14 genes.

- 5-Carboxymethyl-2-hydroxymuconate ⇌ 5-Carboxy-2-oxohept-3-enedioate in the cytosol. 5 carboxymethyl 2 hydroxymuconate delta isomerase (EC 5.3.3.10), encoded by ACINNAV72_RS07485. MetaNetX MNXR81415.
- L-Arogenate + Nicotinamide adenine dinucleotide ⇌ Carbon dioxide + Nicotinamide adenine dinucleotide - reduced + L-tyrosine in the cytosol. Arogenate dehydrogenase (NAD+) (EC 1.3.1.43), encoded by 903908.3.835_23_6.peg. MetaNetX MNXR7251.
- 2-Oxoglutarate + L-tyrosine ⇌ 3-(4-hydroxyphenyl)pyruvate + L-glutamate in the cytosol. Tyrosine Transaminase (EC 2.6.1.1, 2.6.1.5, 2.6.1.57, 2.6.1.9), encoded by 903908.3.1102_21.peg or 903908.3.1165_21.peg or 903908.3.2385_16.peg or 903908.3.2399_20.peg or 903908.3.2605_21.peg or 903908.3.2611_21.peg or 903908.3.2695_21.peg or 903908.3.484_21.peg or 903908.3.855_21.peg. KEGG R00734; MetaNetX MNXR105000.
- 3-(4-hydroxyphenyl)pyruvate + O2 → Carbon dioxide + homogentisate in the cytosol. 4-Hydroxyphenylpyruvate:Oxygen Oxidoreductase (EC 1.13.11.27), encoded by ACINNAV72_RS10025. Rhea 16192; KEGG R02521; MetaNetX MNXR94843.
- 3-(4-hydroxyphenyl)pyruvate + Coenzyme A + Oxidized ferredoxin + proton ⇌ Carbon dioxide + Reduced ferredoxin + 4-Hydroxyphenylacetyl-CoA in the cytosol. indolepyruvate ferredoxin oxidoreductase (hydroxyphenylpyvurate) (EC 1.2.7.8), no gene assigned.
- 4-hydroxyphenylacetate + ATP + Coenzyme A ⇌ AMP + 4-Hydroxyphenylacetyl-CoA + Diphosphate in the cytosol. phenylacetate-CoA ligase (hydroxyphenylacetate) (EC 6.2.1.-), no gene assigned.
- Nicotinamide adenine dinucleotide + Prephenate → 3-(4-hydroxyphenyl)pyruvate + Carbon dioxide + Nicotinamide adenine dinucleotide - reduced in the cytosol. prephenate dehydrogenase (EC 1.3.1.12), encoded by 903908.3.835_23_6.peg. MetaNetX MNXR4402.
- Nicotinamide adenine dinucleotide phosphate + Prephenate → 3-(4-hydroxyphenyl)pyruvate + Carbon dioxide + Nicotinamide adenine dinucleotide phosphate - reduced in the cytosol. PrephenateNADP+ oxidoreductase(decarboxylating) (EC 1.3.1.13), encoded by ACINNAV72_RS08535. MetaNetX MNXR4403.
- Water + O2 + Tyramine → (4-hydroxyphenyl)acetaldehyde + Hydrogen peroxide + Ammonium in the cytosol. Tyramine:Oxygen Oxidoreductase (Deaminating) (Flavin-Containing) (Cytosol) (EC 1.4.3.21, 1.4.3.4, 1.4.9.2, 1.4.99.4), encoded by ACINNAV72_RS15625. KEGG R02382; MetaNetX MNXR104996.

Genes: ACINNAV72_RS10025, ACINNAV72_RS07485, 903908.3.835_23_6.peg, ACINNAV72_RS08535, ACINNAV72_RS15625, 903908.3.1102_21.peg, 903908.3.1165_21.peg, 903908.3.2385_16.peg, 903908.3.2399_20.peg, 903908.3.2605_21.peg, 903908.3.2611_21.peg, 903908.3.2695_21.peg, 903908.3.484_21.peg, 903908.3.855_21.peg